Cysteine Metabolism in Achromobacter xylosoxidans
Subsystem of Achromobacter xylosoxidans GCA_001558915.2 (cristalzucsd/Achromobacter_xylosoxidans), a genome-scale metabolic model of Achromobacter xylosoxidans. It holds 13 reactions and 32 genes.
The model file names no subsystems; reactions are grouped by the subsystem or pathway that their identifiers have in BiGG, VMH, KEGG or MetaCyc, so a group may be only a fragment of its pathway.

- ATP + H2O + Sulfate + GTP => Phosphate + GDP + Diphosphate + Adenosine 5'-phosphosulfate in the cytoplasm. Sulfate adenyltransferase (EC 2.7.7.4), encoded by G_AMG47613__46__1 [AMG47613.1] and G_AMG47612__46__1 [AMG47612.1].
- ATP + Adenosine 5'-phosphosulfate => H+ + ADP + 3'-Phosphoadenylyl sulfate in the cytoplasm. Adenylyl-sulfate kinase (EC 2.7.1.25), no gene assigned.
- 3'-Phosphoadenylyl sulfate + Reduced thioredoxin => 2 H+ + Sulfite + Oxidized thioredoxin + Adenosine 3',5'-bisphosphate in the cytoplasm. Phosphoadenylyl-sulfate reductase (thioredoxin) (EC 1.8.4.8), encoded by (G_AMG47614__46__1 [AMG47614.1] and G_AMG45447__46__1 [AMG45447.1]) or G_AMG46578__46__1 [AMG46578.1].
- Adenosine 3',5'-bisphosphate + H2O => Phosphate + AMP in the cytoplasm. 3',5'-bisphosphate nucleotidase (EC 3.1.3.7, 3.1.3.97), no gene assigned.
- 5 H+ + Sulfite + 3 Nicotinamide adenine dinucleotide phosphate - reduced => Hydrogen sulfide + 3 Nicotinamide adenine dinucleotide phosphate + 3 H2O in the cytoplasm. Sulfite reductase (NADPH2) (EC 1.8.1.2), encoded by G_AMG44581__46__1 [AMG44581.1].
- Hydrogen sulfide + O-Acetyl-L-serine => Acetate + H+ + L-Cysteine in the cytoplasm. Cysteine synthase (EC 2.5.1.47, 2.5.1.65), encoded by G_AMG48240__46__1 [AMG48240.1].
- L-Cysteine + H2O => Ammonium + Hydrogen sulfide + Pyruvate in the cytoplasm. Cysteine Desulfhydrase (EC 4.4.1.28, 4.4.1.8, 4.4.1.1), encoded by G_AVC42516__46__1 [AVC42516.1] or G_AMG46864__46__1 [AMG46864.1] or G_AMG44267__46__1 [AMG44267.1].
- 2-Oxoglutarate + L-Cysteine => L-Glutamate + Mercaptopyruvate in the cytoplasm. Cysteine transaminase (EC 2.6.1.3, 2.6.1.1), encoded by G_AMG44154__46__1 [AMG44154.1] or G_AMG43766__46__1 [AMG43766.1] or G_AMG43415__46__1 [AMG43415.1] or G_AMG47253__46__1 [AMG47253.1] or G_AMG46953__46__1 [AMG46953.1] or G_AVC43034__46__1 [AVC43034.1] or G_AVC43034__46__1 [AVC43034.1] or G_AMG46505__46__2 [AMG46505.2] or G_AMG46237__46__1 [AMG46237.1] or G_AMG46034__46__2 [AMG46034.2] or G_AMG45943__46__1 [AMG45943.1] or G_AMG48057__46__2 [AMG48057.2] or G_AMG48057__46__2 [AMG48057.2] or G_AMG44508__46__1 [AMG44508.1] or G_AMG44257__46__1 [AMG44257.1].
- Hydrogen cyanide + Mercaptopyruvate => Thiocyanate + H+ + Pyruvate in the cytoplasm. 3-mercaptopyruvate sulfurtransferase (EC 2.8.1.2), encoded by G_AMG47562__46__1 [AMG47562.1].
- Glutaredoxin (reduced) + 3'-Phosphoadenylyl sulfate => 2 H+ + Sulfite + Adenosine 3',5'-bisphosphate + Glutaredoxin (oxidized) in the cytoplasm. Phosphoadenylyl-sulfate reductase (glutaredoxin) (EC 1.8.4.8), encoded by (G_AMG47614__46__1 [AMG47614.1] and G_AMG44534__46__1 [AMG44534.1]) or (G_AMG44570__46__1 [AMG44570.1] and G_AMG47614__46__1 [AMG47614.1]).
- L-Serine + Acetyl-CoA <=> O-Acetyl-L-serine + Coenzyme A in the cytoplasm. Serine O-acetyltransferase (EC 2.3.1.30), encoded by G_AMG45872__46__1 [AMG45872.1].
- Cys Gly + H2O => L-Cysteine + Glycine in the cytoplasm. Alanyl aminopeptidase (cys-gly) (EC 3.4.11.2, 3.4.13.18, 3.4.11.23, 3.4.11.1, 3.4.13.-), encoded by G_AVC43185__46__1 [AVC43185.1] or G_AMG47496__46__1 [AMG47496.1] or G_AMG47021__46__1 [AMG47021.1] or G_AMG46426__46__1 [AMG46426.1].
- D-Cysteine + H2O => Ammonium + Hydrogen sulfide + Pyruvate in the cytoplasm. D-cysteine desulfhydrase (EC 4.4.1.15), encoded by G_AMG47682__46__1 [AMG47682.1].

Genes: G_AVC42516__46__1, G_AMG46864__46__1, G_AMG44267__46__1, G_AMG47613__46__1, G_AMG47612__46__1, G_AMG45872__46__1, G_AMG47614__46__1, G_AMG45447__46__1, G_AMG46578__46__1, G_AMG44581__46__1, G_AMG47562__46__1, G_AVC43185__46__1, G_AMG47496__46__1, G_AMG47021__46__1, G_AMG46426__46__1, G_AMG44534__46__1, G_AMG44570__46__1, G_AMG47682__46__1, G_AMG44154__46__1, G_AMG43766__46__1, G_AMG43415__46__1, G_AMG47253__46__1, G_AMG46953__46__1, G_AVC43034__46__1, G_AMG46505__46__2, G_AMG46237__46__1, G_AMG46034__46__2, G_AMG45943__46__1, G_AMG48057__46__2, G_AMG44508__46__1, G_AMG44257__46__1, G_AMG48240__46__1